Carbon fixation pathways in prokaryotes - Salmonella enterica subsp. enterica serovar Gallinarum/pullorum CDC1983-67
KEGG pathway sega00720
Organism: Salmonella enterica subsp. enterica serovar Gallinarum/pullorum CDC1983-67 (Prokaryotes > Bacteria > Enterobacteria > Salmonella)
Derived from the reference map by orthology, which does not show that the pathway is active here.
Class: Metabolism > Energy metabolism

Carbon fixation is an important pathway for autotrophs living in various environments. Plants and cyanobacteria fix CO2 as organic compounds using solar energy mainly by the reductive pentose phosphate cycle (also called Calvin cycle, Calvin-Benson cycle, or Calvin-Benson-Bassham cycle). There are, at least, five additional carbon fixation pathways known to exist in autotrophic bacteria and archaea, which differ in reducing compounds, energy source, and oxygen sensitivity of enzymes. (i) The reductive citric acid cycle (Arnon-Buchanan cycle) is found in microaerophiles and anaerobes, such as green sulfur bacteria. In one complete turn of this cycle, four molecules of CO2 are fixed by the enzymes that are sensitive to oxygen, resulting in the production of one molecule of oxaloacetate, which is itself an intermediate of the cycle. (ii) The reductive acetyl-CoA pathway (Wood-Ljungdahl pathway) is found in strictly anaerobic bacteria and archaea (Proteobacteria, Planctomycetes, Spirochaetes, and Euryarchaeota), some of which are methane-forming. A bifunctional enzyme, carbon monoxide dehydrogenase/acetyl-CoA synthase, catalyzes the reactions from CO2 to CO and from CO2 to a methyl group, and then to generate acetyl-CoA. (iii) The 3-hydroxypropionate bicycle is found in some green non-sulphur bacteria of the family Chloroflexaceae. In one complete turn of this bicycle, three molecules of bicarbonate are converted into one molecule of pyruvate. In addition, this bicycle provides the secondary benefit of useful intermediates for biosynthesis: acetyl-CoA, glyoxylate, and succinyl-CoA. (iv) The hydroxypropionate-hydroxybutyrate cycle is found in aerobic Crenarchaeota, Acidianus, Metallosphaera, and Sulfolobales. Some of the intermediates and the carboxylation reactions are the same as in the 3-hydroxypropionate bicycle. One complete turn of this cycle generates two molecules of acetyl-CoA, one of which is reutilized in the the cycle and the other is removed for cell material biosynthesis. (v) The dicarboxylate-hydroxybutyrate cycle was named after its intermediates: succinate (a kind of dicarboxylate) and hydroxybutyrate. This cycle has been found only in Ignicoccus hospitals, a strictly anaerobic hyperthermophilic archaea. Recent genome study suggests that this cycle may exist in Desulfurococcales (to which Ignicoccus belongs) and Thermoproteales (a taxon close to the origin of archaea). The first half of the cycle, from acetyl-CoA to succinate-CoA, corresponds to the reductive citric acid cycle and the latter half of the cycle, from succinate-CoA to two molecules of acetyl-CoA, corresponds to the hydroxypropionate-hydroxybutyrate cycle.

## Phosphate acetyltransferase-acetate kinase pathway, acetyl-CoA => acetate (module M00579, complete in this genome)
1. Acetyl-CoA <=> Acetyl phosphate. Acetyl-CoA + Orthophosphate <=> CoA + Acetyl phosphate (R00230, EC 2.3.1.8). Catalysed by phosphate acetyltransferase: pta (SPUCDC_0549).
2. Acetyl phosphate <=> Acetate. ATP + Acetate <=> ADP + Acetyl phosphate (R00315, EC 2.7.2.1). Catalysed by acetate kinase: ackA (SPUCDC_0550).

## Reductive citrate cycle (Arnon-Buchanan cycle) (module M00173, partly present)
1. Acetyl-CoA => Pyruvate. 2 Reduced ferredoxin + Acetyl-CoA + CO2 + 2 H+ <=> 2 Oxidized ferredoxin + Pyruvate + CoA (R01196, EC 1.2.7.1). Catalysed by pyruvate-ferredoxin/flavodoxin oxidoreductase: nifJ (SPUCDC_1467). Alternatively: Pyruvate + CoA + Oxidized flavodoxin <=> Acetyl-CoA + CO2 + Reduced flavodoxin (R10866, EC 1.2.8.1). Catalysed by pyruvate-ferredoxin/flavodoxin oxidoreductase: nifJ.
2. Pyruvate => Phosphoenolpyruvate. Reaction R00199 or R00206. No gene is listed for this step.
3. Phosphoenolpyruvate => Oxaloacetate. Orthophosphate + Oxaloacetate <=> H2O + Phosphoenolpyruvate + CO2 (R00345, EC 4.1.1.31). Catalysed by phosphoenolpyruvate carboxylase: ppc (SPUCDC_3524).
4. Oxaloacetate => (S)-Malate. (S)-Malate + NAD+ <=> Oxaloacetate + NADH + H+ (R00342, EC 1.1.1.37). Catalysed by malate dehydrogenase: mdh (SPUCDC_3355).
5. (S)-Malate <=> Fumarate. (S)-Malate <=> Fumarate + H2O (R01082, EC 4.2.1.2). Catalysed by fumarate hydratase D: SPUCDC_1205; fumarate hydratase, class I: fumA (SPUCDC_1282), fumB (SPUCDC_4278); fumarate hydratase subunit alpha: SPUCDC_2200; fumarate hydratase subunit beta: SPUCDC_2201; fumarate hydratase, class II: fumC (SPUCDC_1283).
6. Fumarate <=> Succinate. Quinone + Succinate <=> Hydroquinone + Fumarate (R02164, EC 1.3.5.1). Catalysed by succinate dehydrogenase flavoprotein subunit: sdhA (SPUCDC_2227); succinate dehydrogenase iron-sulfur subunit: sdhB (SPUCDC_2226); succinate dehydrogenase cytochrome b subunit: sdhC (SPUCDC_2229); succinate dehydrogenase membrane anchor subunit: sdhD (SPUCDC_2228); succinate dehydrogenase flavoprotein subunit: frdA (SPUCDC_4322); succinate dehydrogenase iron-sulfur subunit: frdB (SPUCDC_4321); succinate dehydrogenase subunit C: frdC (SPUCDC_4320); succinate dehydrogenase subunit D: frdD (SPUCDC_4319).
7. Succinate => Succinyl-CoA. ATP + Succinate + CoA <=> ADP + Orthophosphate + Succinyl-CoA (R00405, EC 6.2.1.5). Catalysed by succinyl-CoA synthetase alpha subunit: sucD (SPUCDC_2222); succinyl-CoA synthetase beta subunit: sucC (SPUCDC_2223).
8. Succinyl-CoA => 2-Oxoglutarate. Reaction R01197. No gene is listed for this step.
9. 2-Oxoglutarate => Isocitrate. Isocitrate + NADP+ <=> 2-Oxoglutarate + CO2 + NADPH + H+ (R00267, EC 1.1.1.42). Catalysed by isocitrate dehydrogenase: icdA (SPUCDC_1042).
10. Isocitrate => cis-Aconitate. Isocitrate <=> cis-Aconitate + H2O (R01900, EC 4.2.1.3). Catalysed by aconitate hydratase 2 / 2-methylisocitrate dehydratase: acnB (SPUCDC_0171); aconitate hydratase A / 2-methylisocitrate dehydratase: acnA (SPUCDC_1523).
11. cis-Aconitate => Citrate. Citrate <=> cis-Aconitate + H2O (R01325, EC 4.2.1.3). Catalysed by aconitate hydratase 2 / 2-methylisocitrate dehydratase: acnB; aconitate hydratase A / 2-methylisocitrate dehydratase: acnA.
12. Citrate => (3S)-Citryl-CoA. Reaction R01322. No gene is listed for this step.
13. (3S)-Citryl-CoA => Oxaloacetate + Acetyl-CoA. Reaction R00354. No gene is listed for this step.

## Further reactions
- Acetyl-CoA => Malonyl-CoA. ATP + Acetyl-CoA + HCO3- <=> ADP + Orthophosphate + Malonyl-CoA (R00742, EC 6.4.1.2). Catalysed by acetyl-CoA carboxylase, biotin carboxylase subunit: accC (SPUCDC_3376); acetyl-CoA carboxylase carboxyl transferase subunit alpha: accA (SPUCDC_0252); acetyl-CoA carboxylase carboxyl transferase subunit beta: accD (SPUCDC_0519); acetyl-CoA carboxylase biotin carboxyl carrier protein: accB (SPUCDC_3375).
- 3-Methylfumaryl-CoA => (3S)-Citramalyl-CoA. 3-Methylfumaryl-CoA + H2O <=> (3S)-Citramalyl-CoA (R09282, EC 4.2.1.153). Catalysed by 3-methylfumaryl-CoA hydratase: SPUCDC_2098.
- Acetoacetyl-CoA => Acetyl-CoA. 2 Acetyl-CoA <=> CoA + Acetoacetyl-CoA (R00238, EC 2.3.1.9). Catalysed by acetyl-CoA C-acetyltransferase: yqeF (SPUCDC_3018).
- 10-Formyltetrahydrofolate => 5,10-Methenyltetrahydrofolate. 5,10-Methenyltetrahydrofolate + H2O <=> 10-Formyltetrahydrofolate + H+ (R01655, EC 3.5.4.9). Catalysed by methylenetetrahydrofolate dehydrogenase (NADP+) / methenyltetrahydrofolate cyclohydrolase: folD (SPUCDC_2403).
- 5,10-Methenyltetrahydrofolate => 5,10-Methylenetetrahydrofolate. 5,10-Methylenetetrahydrofolate + NADP+ <=> 5,10-Methenyltetrahydrofolate + NADPH (R01220, EC 1.5.1.5). Catalysed by methylenetetrahydrofolate dehydrogenase (NADP+) / methenyltetrahydrofolate cyclohydrolase: folD.
- 5,10-Methylenetetrahydrofolate => 5-Methyltetrahydrofolate. 5-Methyltetrahydrofolate + NAD+ <=> 5,10-Methylenetetrahydrofolate + NADH + H+ (R07168, EC 1.5.1.54). Catalysed by methylenetetrahydrofolate reductase (NADH): metF (SPUCDC_3537).
- Acetate => Acetyl-CoA. ATP + Acetate + CoA <=> AMP + Diphosphate + Acetyl-CoA (R00235, EC 6.2.1.1). Catalysed by acetyl-CoA synthetase: acs (SPUCDC_4253).

## Compounds on the reference map, across all species
CO2; Pyruvate; Acetyl-CoA; 2-Oxoglutarate; Acetate; Oxaloacetate; Succinate; Glyoxylate; Formate; Phosphoenolpyruvate; Malonyl-CoA; Succinyl-CoA; Propanoyl-CoA; Tetrahydrofolate; Fumarate; 5,10-Methylenetetrahydrofolate; (S)-Malate; Citrate; 3-Oxopropanoate; Acetyl phosphate; Succinate semialdehyde; 10-Formyltetrahydrofolate; CO; HCO3-; Isocitrate; Acetoacetyl-CoA; cis-Aconitate; 5-Methyltetrahydrofolate; 5,10-Methenyltetrahydrofolate; (3S)-Citryl-CoA; (S)-Methylmalonyl-CoA; Crotonoyl-CoA; Propenoyl-CoA; 4-Hydroxybutanoic acid; (3S)-Citramalyl-CoA; 3-Hydroxypropanoate; (S)-3-Hydroxybutanoyl-CoA; (R)-Methylmalonyl-CoA; L-Malyl-CoA; 3-Hydroxypropionyl-CoA; L-erythro-3-Methylmalyl-CoA; 2-Methylfumaryl-CoA; 4-Hydroxybutyryl-CoA; 3-Methylfumaryl-CoA

## Modules complete in this genome
- Phosphate acetyltransferase-acetate kinase pathway, acetyl-CoA => acetate (M00579)

## Related pathways
- Carbon fixation by Calvin cycle
